One subsystem of AGORA2 Campylobacter jejuni subsp jejuni P854, a genome-scale metabolic model of Campylobacter jejuni subsp jejuni P854, version 2.01: 9 reactions and 14 genes.

- 2-Hydroxybutyrate + NAD+ <=> 2-Oxobutanoate + H+ + NADH in the cytosol. 2-Hydroxybutyrate:NAD+ Oxidoreductase (EC 1.1.1.27), encoded by IB90_RS03870 or WP_002884440.1. Rhea 36374; KEGG R01000; MetaNetX MNXR94796.
- ATP + H+ + Isobutyrate, 2-Methylpropanoate <=> 2-Methylpropanoyl phosphate + ADP in the cytosol. ATP:branched-chain-fatty-acid 1-phosphotransferase, encoded by WP_044261262.1.
- 2-methylcitrate(3-) => (Z)-but-2-ene-1,2,3-tricarboxylate + H2O in the cytosol. 2-methylcitrate dehydratase (EC 4.2.1.79), encoded by WP_044260654.1. MetaNetX MNXR33677.
- CoA + 3-oxopropanoate + NADP+ <=> H+ + Malonyl-CoA + NADPH in the cytosol. 3-Oxopropanoate:NADP+ oxidoreductase (decarboxylating, CoA-acetylating), encoded by IB90_RS01465 or WP_002866058.1. MetaNetX MNXR8994.
- Malonyl-CoA + Pyruvate <=> Acetyl-CoA + Oxaloacetate in the cytosol. Malonyl CoA pyruvate carboxytransferase, encoded by IB90_RS01835 or WP_002855708.1. MetaNetX MNXR14578.
- (S)-methylmalonyl-CoA(5-) + Pyruvate <=> Oxaloacetate + Propanoyl-CoA in the cytosol. S 2 Methyl 3 oxopropanoyl CoA pyruvate carboxyltransferase, encoded by WP_002855708.1 or IB90_RS01835. MetaNetX MNXR84576.
- phosphate + Propanoyl-CoA => CoA + Propanoyl phosphate in the cytosol. Phosphate acetyltransferase (EC 2.3.1.8), encoded by IB90_RS05095 or WP_044261310.1. MetaNetX MNXR4501.
- ADP + Propanoyl phosphate <=> ATP + Propionate in the cytosol. Propionate kinase (EC 2.7.2.1), encoded by IB90_RS05090 or WP_044261183.1. MetaNetX MNXR4375.
- ATP + CoA + Propionate => ADP + phosphate + Propanoyl-CoA in the cytosol. Acetate Coenzyme A Ligase (ADP-Forming) (EC 6.2.1.13), encoded by (IB90_RS00830 or WP_044260295.1) and unknown gene. MetaNetX MNXR95221.

Genes: IB90_RS03870, WP_002884440.1, IB90_RS00830, WP_044260295.1, WP_044261262.1, IB90_RS01835, WP_002855708.1, WP_044260654.1, IB90_RS01465, WP_002866058.1, IB90_RS05090, WP_044261183.1, IB90_RS05095, WP_044261310.1

Subsystem: Propanoate metabolism